4-aminobutanoate degradation V in an organism or community that the file does not name
Subsystem of filtered-Reactions.tbl (DriesClose/Validation-PaRMMoSaHN), a genome-scale metabolic model of an organism or community that the file does not name. It holds 3 reactions and 3 genes.

1. L-Glutamate:NAD+ oxidoreductase (deaminating), EC 1.4.1.2
   H2O + NAD + L-Glutamate ⇌ H+ + NH3 + NADH + 2-Oxoglutarate  (cytosol)
   Genes: KMAKEL_18005

2. beta-alanine:2-oxoglutarate aminotransferase, EC 2.6.1.19
   2-Oxoglutarate + beta-Alanine ⇌ L-Glutamate + 3-Oxopropanoate  (cytosol)

3. 4-Aminobutanoate:2-oxoglutarate aminotransferase, EC 2.6.1.19
   2-Oxoglutarate + GABA ⇌ L-Glutamate + 4-Oxobutanoate  (cytosol)
   Genes: KMAKEL_05580 or KMAKEL_13670

Genes: KMAKEL_18005, KMAKEL_05580, KMAKEL_13670